A KEGG organism pathway
Organism: Flavobacterium psychrophilum V3-5 (Prokaryotes > Bacteria > Bacteroidota > Flavobacterium)
Projected from a reference pathway through KEGG orthologs, so not all of it need apply to this organism.

Reaction sequence 1 (genes listed for only part of it):
Step 1: Acetyl-CoA + Oxaloacetate <=> Citrate. Citrate + CoA <=> Acetyl-CoA + H2O + Oxaloacetate (R00351, EC 2.3.3.1). Catalysed by citrate synthase: gltA (IA03_06275).
Step 2: Citrate <=> cis-Aconitate. Citrate <=> cis-Aconitate + H2O (R01325, EC 4.2.1.3). Catalysed by aconitate hydratase A / 2-methylisocitrate dehydratase: IA03_05540.
Step 3: cis-Aconitate <=> Isocitrate. Isocitrate <=> cis-Aconitate + H2O (R01900, EC 4.2.1.3). Catalysed by aconitate hydratase A / 2-methylisocitrate dehydratase: IA03_05540.
Step 4: Isocitrate => Glyoxylate. Reaction R00479. No gene is listed for this step.
Step 5: Acetyl-CoA + Glyoxylate => (S)-Malate. Reaction R00472 or R00473 then R10612. No gene is listed for this step.
Step 6: (S)-Malate <=> Oxaloacetate. (S)-Malate + NAD+ <=> Oxaloacetate + NADH + H+ (R00342, EC 1.1.1.37). Catalysed by malate dehydrogenase: IA03_02640.

Reaction sequence 2 (genes listed for only part of it):
Step 1: Propanoyl-CoA => (S)-Methylmalonyl-CoA. Reaction R01859. No gene is listed for this step.
Step 2: (S)-Methylmalonyl-CoA => (R)-Methylmalonyl-CoA. (R)-Methylmalonyl-CoA <=> (S)-Methylmalonyl-CoA (R02765, EC 5.1.99.1). Catalysed by methylmalonyl-CoA/ethylmalonyl-CoA epimerase: IA03_01090.
Step 3: (R)-Methylmalonyl-CoA <=> Succinyl-CoA (R00833, EC 5.4.99.2). Catalysed by methylmalonyl-CoA mutase: IA03_05320, IA03_05330.

Further reactions:
* Acetyl-CoA => Acetoacetyl-CoA. 2 Acetyl-CoA <=> CoA + Acetoacetyl-CoA (R00238, EC 2.3.1.9). Catalysed by acetyl-CoA C-acetyltransferase: IA03_03860, IA03_07645.
* (2S)-Ethylmalonyl-CoA <=> (2R)-Ethylmalonyl-CoA (R09979, EC 5.1.99.1). Catalysed by methylmalonyl-CoA/ethylmalonyl-CoA epimerase: IA03_01090.
* Glycine => L-Serine. 5,10-Methylenetetrahydrofolate + Glycine + H2O <=> Tetrahydrofolate + L-Serine (R00945, EC 2.1.2.1). Catalysed by glycine hydroxymethyltransferase: glyA (IA03_03405).
* Glycine => Ammonia. Glycine + Tetrahydrofolate + NAD+ <=> 5,10-Methylenetetrahydrofolate + Ammonia + CO2 + NADH + H+ (R01221, EC 1.4.1.27). Catalysed by glycine cleavage system P protein (glycine dehydrogenase): IA03_06600; dihydrolipoyl dehydrogenase: IA03_03535, IA03_08415; glycine cleavage system T protein (aminomethyltransferase): IA03_03890; glycine cleavage system H protein: IA03_10455.
* L-Glutamate => L-Glutamine. ATP + L-Glutamate + Ammonia <=> ADP + Orthophosphate + L-Glutamine (R00253, EC 6.3.1.2). Catalysed by glutamine synthetase: IA03_02730.
* Acetate => Acetyl-CoA. ATP + Acetate + CoA <=> AMP + Diphosphate + Acetyl-CoA (R00235, EC 6.2.1.1). Catalysed by acetyl-CoA synthetase: IA03_04420.

Compounds on the reference map, across all species:
Oxygen; CO2; Ammonia; Pyruvate; Acetyl-CoA; L-Glutamate; 2-Oxoglutarate; Hydrogen peroxide; Acetate; Oxaloacetate; Glycine; Succinate; Glyoxylate; Formate; L-Glutamine; L-Serine; Succinyl-CoA; Propanoyl-CoA; Glycerone phosphate; Butanoyl-CoA; (S)-Malate; Citrate; Glycolate; Hydroxypyruvate; 3-Phospho-D-glycerate; Oxalate; D-Glycerate; Glycolaldehyde; Isocitrate; Oxalyl-CoA; Acetoacetyl-CoA; cis-Aconitate; meso-Tartaric acid; 2-Phospho-D-glycerate; (S)-Methylmalonyl-CoA; Formyl-CoA; Crotonoyl-CoA; Pentanoyl-CoA; (R,R)-Tartaric acid; Dihydroxyfumarate; 2-Phosphoglycolate; 4-Hydroxy-2-oxoglutarate; 2-Hydroxy-3-oxopropanoate; D-Ribulose 1,5-bisphosphate; (R)-Methylmalonyl-CoA; Ethylene glycol; Mesaconate; 3-Ethylmalate; 3-Oxalomalate; 3-Propylmalate; Formyl phosphate; 2-Hydroxy-3-oxoadipate; 2-Hydroxy-3-oxosuccinate; trans-2,3-Epoxysuccinate; (R)-3-Hydroxybutanoyl-CoA; L-threo-3-Methylaspartate; L-Malyl-CoA; L-erythro-3-Methylmalyl-CoA; 2-Methylfumaryl-CoA; N-Formylderivatives; (2S)-Ethylmalonyl-CoA; (2S)-Methylsuccinyl-CoA; (2R)-Ethylmalonyl-CoA; D-Ribulose 1-phosphate

Name of this pathway: Glyoxylate and dicarboxylate metabolism - Flavobacterium psychrophilum V3-5
KEGG pathway fpv00630
Class: Metabolism > Carbohydrate metabolism

Modules complete in this genome:
* Glycine cleavage system (M00621)

Related pathways:
* Glycolysis / Gluconeogenesis; Citrate cycle (TCA cycle); Pentose phosphate pathway; Ascorbate and aldarate metabolism; Fatty acid degradation; Purine metabolism; Alanine, aspartate and glutamate metabolism; Glycine, serine and threonine metabolism; Pyruvate metabolism; Carbon fixation by Calvin cycle; Vitamin B6 metabolism; Nitrogen metabolism
